Salinibacter ruber DSM 13855 (ModelSEED/ProjectNotebooks): Propanoate metabolism
Organism: Salinibacter ruber DSM 13855
3 reactions and 2 genes.
The model file names no subsystems; reactions are grouped by the subsystem or pathway that their identifiers have in BiGG, VMH, KEGG or MetaCyc, so a group may be only a fragment of its pathway.

- Propinol adenylate + PPi → Propionate + ATP + H+ in the cytosol. Propanoate:CoA ligase (AMP-forming) (EC 6.2.1.1, 6.2.1.17), encoded by peg_1592 or peg_1720.
- CoA + Propionate + ATP ⇌ ADP + Propionyl-CoA + Phosphate in the cytosol. Propanoate:CoA ligase (ADP-forming) (EC 6.2.1.13), encoded by peg_1592 or peg_1720.
- CoA + Propinol adenylate → Propionyl-CoA + AMP in the cytosol. Propinol adenylate:CoA ligase (AMP-forming) (EC 6.2.1.1, 6.2.1.17), encoded by peg_1592 or peg_1720.